Pantothenate and CoA biosynthesis in an organism or community that the file does not name
Subsystem of iPiccel952 (pnnl/p_celeri_GEM), a genome-scale metabolic model of an organism or community that the file does not name. It holds 17 reactions and 15 genes.

- N-((R)-pantothenoyl)-L-cysteine + ATP -> N-((R)-4-Phosphopantothenoyl)-L-cysteine + ADP in the cytosol. ATP:pantothenoyl-L-cysteine_4'-phosphotransferase (EC 2.7.1.33), encoded by GENE4066054 or GENE4066989 or GENE4063260 or GENE4066989 or GENE4063260 or GENE4066054.
- N-((R)-4-Phosphopantothenoyl)-L-cysteine -> CO2 + Pantetheine 4'-phosphate in the cytosol. L-cysteine_carboxy-lyase (EC 4.1.1.36), encoded by GENE4063591.
- ATP + Pantetheine 4'-phosphate -> Dephospho-CoA + Diphosphate in the cytosol. ATP:pantetheine-4'-phosphate_adenylyltransferase (EC 2.7.7.3), encoded by GENE4064248.
- ATP + Pantetheine -> ADP + Pantetheine 4'-phosphate in the cytosol. ATP:pantetheine_4'-phosphotransferase (EC 2.7.1.33, 2.7.1.34), encoded by GENE4066054 or GENE4066989 or GENE4063260 or GENE4066989 or GENE4063260 or GENE4066054.
- ATP + (R)-Pantothenate -> D-4'-Phosphopantothenate + ADP in the cytosol. ATP:pantothenate_4'-phosphotransferase (EC 2.7.1.33), encoded by GENE4066054 or GENE4066989 or GENE4063260 or GENE4066989 or GENE4063260 or GENE4066054.
- D-4'-Phosphopantothenate + ATP + L-Cysteine -> N-((R)-4-Phosphopantothenoyl)-L-cysteine + AMP + Diphosphate in the cytosol. 4'-Phosphopantothenate:L-cysteine_ligase (EC 6.3.2.5), encoded by GENE4064578 or GENE4071341.
- D-4'-Phosphopantothenate + CTP + L-Cysteine -> N-((R)-4-Phosphopantothenoyl)-L-cysteine + CMP + Diphosphate in the cytosol. 4'-Phosphopantothenate:L-cysteine ligase (CTP), no gene assigned.
- 2-Oxoglutarate + L-Valine -> 3-Methyl-2-oxobutanoate + L-Glutamate in the mitochondrion. branched-chain-amino-acid transaminase, valine forming, mitochondria, no gene assigned.
- 3-Methyl-2-oxobutanoate + H2O + 5,10-Methylenetetrahydrofolate -> 2-Dehydropantoate + 5,6,7,8-Tetrahydrofolate in the mitochondrion. 5,10-Methylenetetrahydrofolate:3-methyl-2-oxobutanoate_hydroxymethyltransferase, no gene assigned.
- beta-Alanine + ATP + (R)-Pantoate -> AMP + (R)-Pantothenate + Diphosphate in the mitochondrion. Pantoate:beta-alanine ligase (AMP-forming) (EC 6.3.2.1), encoded by GENE4062885.
- 2 Pyruvate -> (S)-2-Acetolactate + CO2 in the chloroplast. pyruvate:pyruvate acetaldehydetransferase (decarboxylating), chloroplast (EC 2.2.1.6), encoded by GENE4067153 and (GENE4062729 or GENE4069942 or GENE4064185).
- (S)-2-Acetolactate + NADPH -> (R)-2,3-Dihydroxy-3-methylbutanoate + NADP+ in the chloroplast. 2,3-Dihydroxy-3-methylbutanoate:NADP+ oxidoreductase (isomerizing), chloroplast (EC 1.1.1.383, 1.1.1.86), encoded by GENE4068574.
- 2 Pyruvate -> (S)-2-Acetolactate + CO2 in the mitochondrion. pyruvate:pyruvate acetaldehydetransferase (decarboxylating), mitochondria (EC 2.2.1.6), encoded by GENE4067153 and (GENE4062729 or GENE4069942 or GENE4064185).
- (S)-2-Acetolactate + NADPH -> (R)-2,3-Dihydroxy-3-methylbutanoate + NADP+ in the mitochondrion. 2,3-Dihydroxy-3-methylbutanoate:NADP+ oxidoreductase (isomerizing), mitochondria (EC 1.1.1.383, 1.1.1.86), encoded by GENE4068574.
- (R)-2,3-Dihydroxy-3-methylbutanoate -> 3-Methyl-2-oxobutanoate + H2O in the mitochondrion. 2,3-Dihydroxy-3-methylbutanoate_hydro-lyase (EC 4.2.1.9), encoded by GENE4066266.
- 3-Methyl-2-oxobutanoate + H2O + 5,10-Methylenetetrahydrofolate -> 2-Dehydropantoate + 5,6,7,8-Tetrahydrofolate in the cytosol. 5,10-Methylenetetrahydrofolate:3-methyl-2-oxobutanoate_hydroxymethyltransferase (EC 2.1.2.11), encoded by GENE4063783.
- Acetyl-CoA + Malonyl-[acyl-carrier protein] -> Acetoacetyl-ACP + CO2 + CoA in the chloroplast. acetyl-CoA:malonyl-[acyl-carrier protein] C-acetyltransferase (decarboxylating), no gene assigned.

Genes: GENE4066054, GENE4066989, GENE4063260, GENE4064248, GENE4063591, GENE4066266, GENE4068574, GENE4062885, GENE4067153, GENE4062729, GENE4069942, GENE4064185, GENE4064578, GENE4071341, GENE4063783